Fatty Acid Degradation in an organism or community that the file does not name
Subsystem of bin_19 (hariszaf/microbetag), a genome-scale metabolic model of an organism or community that the file does not name. It holds 3 reactions and 1 gene.
The model file names no subsystems; reactions are grouped by the subsystem or pathway that their identifiers have in BiGG, VMH, KEGG or MetaCyc, so a group may be only a fragment of its pathway.

1. BTCR
   Butanoyl-CoA + NAD+ -> But-2-enoyl-coa + H+ + NADH  (cytosol)

2. BUTH
   But-2-enoyl-coa + H2O <-> (S)-3-Hydroxybutanoyl-CoA  (cytosol)

3. Fatty acid  CoA ligase  tetradecanoate
   ATP + CoA + Tetradecanoate (n-C14:0) -> AMP + Diphosphate + Tetradecanoyl-CoA (n-C14:0CoA)  (cytosol)
   Genes: bin_19_peg_2112